Fatty acid elongation in Malacoplasma penetrans HF-2
Subsystem of 272633.4 (emmamglass/ProbioticsAndWomensHealth), a genome-scale metabolic model of Malacoplasma penetrans HF-2. It holds 7 reactions and 1 gene.
The model file names no subsystems; reactions are grouped by the subsystem or pathway that their identifiers have in BiGG, VMH, KEGG or MetaCyc, so a group may be only a fragment of its pathway.
Identifiers like dex:HWD60_13890 are KEGG genes, often of other species, which seem to stand in for this genome's matching genes.

1. Enoyl-Coa Hydratase (C8:0), EC 4.2.1.17, 4.2.1.74
   (S)-Hydroxyoctanoyl-CoA <=> (2E)-Octenoyl-CoA + H2O  (cytosol)
   Genes: dex:HWD60_13890

2. Enoyl-Coa Hydratase (C6:0), EC 4.2.1.-, 4.2.1.17, 4.2.1.74
   (S)-Hydroxyhexanoyl-CoA <=> (2E)-Hexenoyl-CoA + H2O  (cytosol)
   Genes: dex:HWD60_13890

3. Enoyl-Coa Hydratase (C14:0), EC 4.2.1.17, 4.2.1.74
   (S)-3-Hydroxytetradecanoyl-CoA <=> (2E)-Tetradecenoyl-CoA + H2O  (cytosol)
   Genes: dex:HWD60_13890

4. Enoyl-Coa Hydratase (C12:0), EC 4.2.1.17, 4.2.1.74
   (S)-3-Hydroxydodecanoyl-CoA <=> (2E)-Dodecenoyl-CoA + H2O  (cytosol)
   Genes: dex:HWD60_13890

5. Enoyl-Coa Hydratase (C10:0), EC 4.2.1.17, 4.2.1.74
   (S)-Hydroxydecanoyl-CoA <=> (2E)-Decenoyl-CoA + H2O  (cytosol)
   Genes: dex:HWD60_13890

6. (3S)-3-Hydroxyacyl-CoA hydro-lyase, EC 4.2.1.-, 4.2.1.134, 4.2.1.17
   (S)-3-Hydroxyacyl-CoA <=> trans-2-Enoyl-CoA + H2O  (cytosol)
   Genes: dex:HWD60_13890

7. Enoyl-Coa Hydratase (C16:0), EC 4.2.1.17, 4.2.1.74
   (S)-3-Hydroxyhexadecanoyl-CoA <=> (2E)-Hexadecenoyl-CoA + H2O  (cytosol)
   Genes: dex:HWD60_13890